Reactions with no subsystem in an organism or community that the file does not name
Subsystem of bin8.mdl (vicru93/Community-scale-metabolic-modelling-in-AD), a genome-scale metabolic model of an organism or community that the file does not name. It holds 60 reactions and 204 genes.

1. isohexadecanoyl-phosphatidate cytidylyltransferase, EC 2.7.7.41
   CTP + 1,2-diisohexadecanoyl-sn-glycerol 3-phosphate => PPi + H+ + CDP-1,2-diisohexadecanoylglycerol  (cytosol)
   Genes: bin8_SPAdes_re-assembly_contigs.fa_assembly.RAST.CDS.1558_mRNA and bin8_SPAdes_re-assembly_contigs.fa_assembly.RAST.CDS.1558

2. isohexadecanoyl-CDPdiacylglycerol:sn-glycerol-3-phosphate 3-phosphatidyltransferase, EC 2.7.8.5
   Glycerol-3-phosphate + CDP-1,2-diisohexadecanoylglycerol <=> CMP + Diisohexadecanoylphosphatidylglycerophosphate  (cytosol)
   Genes: bin8_SPAdes_re-assembly_contigs.fa_assembly.RAST.CDS.822 and bin8_SPAdes_re-assembly_contigs.fa_assembly.RAST.CDS.250_mRNA and bin8_SPAdes_re-assembly_contigs.fa_assembly.RAST.CDS.250 and bin8_SPAdes_re-assembly_contigs.fa_assembly.RAST.CDS.822_mRNA

3. Gly-Phe aminopeptidase, EC 3.4.11.2
   H2O + Gly-Phe <=> Glycine + L-Phenylalanine  (cytosol)
   Genes: (bin8_SPAdes_re-assembly_contigs.fa_assembly.RAST.CDS.487_mRNA and bin8_SPAdes_re-assembly_contigs.fa_assembly.RAST.CDS.487) or (bin8_SPAdes_re-assembly_contigs.fa_assembly.RAST.CDS.1311 and bin8_SPAdes_re-assembly_contigs.fa_assembly.RAST.CDS.1311_mRNA)

4. aminopeptidase, EC 3.4.13.18
   H2O + L-alanylglycine <=> Glycine + L-Alanine  (cytosol)
   Genes: (bin8_SPAdes_re-assembly_contigs.fa_assembly.RAST.CDS.487_mRNA and bin8_SPAdes_re-assembly_contigs.fa_assembly.RAST.CDS.487) or (bin8_SPAdes_re-assembly_contigs.fa_assembly.RAST.CDS.1311 and bin8_SPAdes_re-assembly_contigs.fa_assembly.RAST.CDS.1311_mRNA)

5. Gly-Try aminopeptidase, EC 3.4.11.2
   H2O + Gly-Tyr <=> Glycine + L-Tyrosine  (cytosol)
   Genes: (bin8_SPAdes_re-assembly_contigs.fa_assembly.RAST.CDS.487_mRNA and bin8_SPAdes_re-assembly_contigs.fa_assembly.RAST.CDS.487) or (bin8_SPAdes_re-assembly_contigs.fa_assembly.RAST.CDS.1311 and bin8_SPAdes_re-assembly_contigs.fa_assembly.RAST.CDS.1311_mRNA)

6. aminopeptidase, EC 3.4.13.18
   H2O + Gly-Gln <=> Glycine + L-Glutamine  (cytosol)
   Genes: (bin8_SPAdes_re-assembly_contigs.fa_assembly.RAST.CDS.487_mRNA and bin8_SPAdes_re-assembly_contigs.fa_assembly.RAST.CDS.487) or (bin8_SPAdes_re-assembly_contigs.fa_assembly.RAST.CDS.1311 and bin8_SPAdes_re-assembly_contigs.fa_assembly.RAST.CDS.1311_mRNA)

7. Gly-Cys aminopeptidase, EC 3.4.11.2
   H2O + Gly-Cys <=> Glycine + L-Cysteine  (cytosol)
   Genes: (bin8_SPAdes_re-assembly_contigs.fa_assembly.RAST.CDS.487_mRNA and bin8_SPAdes_re-assembly_contigs.fa_assembly.RAST.CDS.487) or (bin8_SPAdes_re-assembly_contigs.fa_assembly.RAST.CDS.1311 and bin8_SPAdes_re-assembly_contigs.fa_assembly.RAST.CDS.1311_mRNA)

8. Protein synthesis (B. subtilis)
   0.388589 L-Glutamate + 27.685 H2O + 35.595 ATP + 0.904338 Glycine + 0.759012 L-Alanine + 0.506271 L-Lysine + 0.356206 L-Aspartate + 0.437557 L-Arginine + 0.388589 L-Glutamine + 0.318295 L-Serine + 0.226677 L-Methionine + 0.0837204 L-Tryptophan + 0.274066 L-Phenylalanine + 0.21404 L-Tyrosine + 0.135058 L-Cysteine + 0.665814 L-Leucine + 0.140587 L-Histidine + 0.326983 L-Proline + 0.356206 L-Asparagine + 0.624744 L-Valine + 0.374372 L-Threonine + 0.428869 L-Isoleucine => Protein + 35.595 ADP + 35.595 Phosphate + 35.595 H+  (cytosol)
   Genes: bin8_SPAdes_re-assembly_contigs.fa_assembly.RAST.CDS.1729 and bin8_SPAdes_re-assembly_contigs.fa_assembly.RAST.CDS.1011_mRNA and bin8_SPAdes_re-assembly_contigs.fa_assembly.RAST.CDS.497 and bin8_SPAdes_re-assembly_contigs.fa_assembly.RAST.CDS.580 and bin8_SPAdes_re-assembly_contigs.fa_assembly.RAST.CDS.730_mRNA and bin8_SPAdes_re-assembly_contigs.fa_assembly.RAST.CDS.1075_mRNA and bin8_SPAdes_re-assembly_contigs.fa_assembly.RAST.CDS.1784_mRNA and bin8_SPAdes_re-assembly_contigs.fa_assembly.RAST.CDS.131 and bin8_SPAdes_re-assembly_contigs.fa_assembly.RAST.CDS.471 and bin8_SPAdes_re-assembly_contigs.fa_assembly.RAST.CDS.456 and bin8_SPAdes_re-assembly_contigs.fa_assembly.RAST.CDS.484 and bin8_SPAdes_re-assembly_contigs.fa_assembly.RAST.CDS.727_mRNA and bin8_SPAdes_re-assembly_contigs.fa_assembly.RAST.CDS.1501_mRNA and bin8_SPAdes_re-assembly_contigs.fa_assembly.RAST.CDS.493 and bin8_SPAdes_re-assembly_contigs.fa_assembly.RAST.CDS.323_mRNA and bin8_SPAdes_re-assembly_contigs.fa_assembly.RAST.CDS.782_mRNA and bin8_SPAdes_re-assembly_contigs.fa_assembly.RAST.CDS.588 and bin8_SPAdes_re-assembly_contigs.fa_assembly.RAST.CDS.483_mRNA and bin8_SPAdes_re-assembly_contigs.fa_assembly.RAST.CDS.1777_mRNA and bin8_SPAdes_re-assembly_contigs.fa_assembly.RAST.CDS.589_mRNA and bin8_SPAdes_re-assembly_contigs.fa_assembly.RAST.CDS.323 and bin8_SPAdes_re-assembly_contigs.fa_assembly.RAST.CDS.1729_mRNA and bin8_SPAdes_re-assembly_contigs.fa_assembly.RAST.CDS.114 and bin8_SPAdes_re-assembly_contigs.fa_assembly.RAST.CDS.1783_mRNA and bin8_SPAdes_re-assembly_contigs.fa_assembly.RAST.CDS.901 and bin8_SPAdes_re-assembly_contigs.fa_assembly.RAST.CDS.492_mRNA and bin8_SPAdes_re-assembly_contigs.fa_assembly.RAST.CDS.726 and bin8_SPAdes_re-assembly_contigs.fa_assembly.RAST.CDS.456_mRNA and bin8_SPAdes_re-assembly_contigs.fa_assembly.RAST.CDS.490 and bin8_SPAdes_re-assembly_contigs.fa_assembly.RAST.CDS.1842_mRNA and bin8_SPAdes_re-assembly_contigs.fa_assembly.RAST.CDS.377_mRNA and bin8_SPAdes_re-assembly_contigs.fa_assembly.RAST.CDS.495 and bin8_SPAdes_re-assembly_contigs.fa_assembly.RAST.CDS.298 and bin8_SPAdes_re-assembly_contigs.fa_assembly.RAST.CDS.1427_mRNA and bin8_SPAdes_re-assembly_contigs.fa_assembly.RAST.CDS.130 and bin8_SPAdes_re-assembly_contigs.fa_assembly.RAST.CDS.1011 and bin8_SPAdes_re-assembly_contigs.fa_assembly.RAST.CDS.1782 and bin8_SPAdes_re-assembly_contigs.fa_assembly.RAST.CDS.1427 and bin8_SPAdes_re-assembly_contigs.fa_assembly.RAST.CDS.491_mRNA and bin8_SPAdes_re-assembly_contigs.fa_assembly.RAST.CDS.1785_mRNA and bin8_SPAdes_re-assembly_contigs.fa_assembly.RAST.CDS.1349 and bin8_SPAdes_re-assembly_contigs.fa_assembly.RAST.CDS.1842 and bin8_SPAdes_re-assembly_contigs.fa_assembly.RAST.CDS.370 and bin8_SPAdes_re-assembly_contigs.fa_assembly.RAST.CDS.371 and bin8_SPAdes_re-assembly_contigs.fa_assembly.RAST.CDS.1785 and bin8_SPAdes_re-assembly_contigs.fa_assembly.RAST.CDS.727 and bin8_SPAdes_re-assembly_contigs.fa_assembly.RAST.CDS.666 and bin8_SPAdes_re-assembly_contigs.fa_assembly.RAST.CDS.494_mRNA and bin8_SPAdes_re-assembly_contigs.fa_assembly.RAST.CDS.728_mRNA and bin8_SPAdes_re-assembly_contigs.fa_assembly.RAST.CDS.901_mRNA and bin8_SPAdes_re-assembly_contigs.fa_assembly.RAST.CDS.482 and bin8_SPAdes_re-assembly_contigs.fa_assembly.RAST.CDS.1293_mRNA and bin8_SPAdes_re-assembly_contigs.fa_assembly.RAST.CDS.483 and bin8_SPAdes_re-assembly_contigs.fa_assembly.RAST.CDS.377 and bin8_SPAdes_re-assembly_contigs.fa_assembly.RAST.CDS.728 and bin8_SPAdes_re-assembly_contigs.fa_assembly.RAST.CDS.1347 and bin8_SPAdes_re-assembly_contigs.fa_assembly.RAST.CDS.588_mRNA and bin8_SPAdes_re-assembly_contigs.fa_assembly.RAST.CDS.491 and bin8_SPAdes_re-assembly_contigs.fa_assembly.RAST.CDS.1821_mRNA and bin8_SPAdes_re-assembly_contigs.fa_assembly.RAST.CDS.131_mRNA and bin8_SPAdes_re-assembly_contigs.fa_assembly.RAST.CDS.1293 and bin8_SPAdes_re-assembly_contigs.fa_assembly.RAST.CDS.298_mRNA and bin8_SPAdes_re-assembly_contigs.fa_assembly.RAST.CDS.17 and bin8_SPAdes_re-assembly_contigs.fa_assembly.RAST.CDS.99_mRNA and bin8_SPAdes_re-assembly_contigs.fa_assembly.RAST.CDS.666_mRNA and bin8_SPAdes_re-assembly_contigs.fa_assembly.RAST.CDS.371_mRNA and bin8_SPAdes_re-assembly_contigs.fa_assembly.RAST.CDS.493_mRNA and bin8_SPAdes_re-assembly_contigs.fa_assembly.RAST.CDS.1369_mRNA and bin8_SPAdes_re-assembly_contigs.fa_assembly.RAST.CDS.1783 and bin8_SPAdes_re-assembly_contigs.fa_assembly.RAST.CDS.1169_mRNA and bin8_SPAdes_re-assembly_contigs.fa_assembly.RAST.CDS.1494 and bin8_SPAdes_re-assembly_contigs.fa_assembly.RAST.CDS.1075 and bin8_SPAdes_re-assembly_contigs.fa_assembly.RAST.CDS.724 and bin8_SPAdes_re-assembly_contigs.fa_assembly.RAST.CDS.17_mRNA and bin8_SPAdes_re-assembly_contigs.fa_assembly.RAST.CDS.580_mRNA and bin8_SPAdes_re-assembly_contigs.fa_assembly.RAST.CDS.1821 and bin8_SPAdes_re-assembly_contigs.fa_assembly.RAST.CDS.370_mRNA and bin8_SPAdes_re-assembly_contigs.fa_assembly.RAST.CDS.863 and bin8_SPAdes_re-assembly_contigs.fa_assembly.RAST.CDS.1369 and bin8_SPAdes_re-assembly_contigs.fa_assembly.RAST.CDS.589 and bin8_SPAdes_re-assembly_contigs.fa_assembly.RAST.CDS.130_mRNA and bin8_SPAdes_re-assembly_contigs.fa_assembly.RAST.CDS.1501 and bin8_SPAdes_re-assembly_contigs.fa_assembly.RAST.CDS.114_mRNA and bin8_SPAdes_re-assembly_contigs.fa_assembly.RAST.CDS.497_mRNA and bin8_SPAdes_re-assembly_contigs.fa_assembly.RAST.CDS.726_mRNA and bin8_SPAdes_re-assembly_contigs.fa_assembly.RAST.CDS.213 and bin8_SPAdes_re-assembly_contigs.fa_assembly.RAST.CDS.1169 and bin8_SPAdes_re-assembly_contigs.fa_assembly.RAST.CDS.725_mRNA and bin8_SPAdes_re-assembly_contigs.fa_assembly.RAST.CDS.724_mRNA and bin8_SPAdes_re-assembly_contigs.fa_assembly.RAST.CDS.495_mRNA and bin8_SPAdes_re-assembly_contigs.fa_assembly.RAST.CDS.471_mRNA and bin8_SPAdes_re-assembly_contigs.fa_assembly.RAST.CDS.99 and bin8_SPAdes_re-assembly_contigs.fa_assembly.RAST.CDS.730 and bin8_SPAdes_re-assembly_contigs.fa_assembly.RAST.CDS.457 and bin8_SPAdes_re-assembly_contigs.fa_assembly.RAST.CDS.725 and bin8_SPAdes_re-assembly_contigs.fa_assembly.RAST.CDS.322 and bin8_SPAdes_re-assembly_contigs.fa_assembly.RAST.CDS.492 and bin8_SPAdes_re-assembly_contigs.fa_assembly.RAST.CDS.729_mRNA and bin8_SPAdes_re-assembly_contigs.fa_assembly.RAST.CDS.1782_mRNA and bin8_SPAdes_re-assembly_contigs.fa_assembly.RAST.CDS.1349_mRNA and bin8_SPAdes_re-assembly_contigs.fa_assembly.RAST.CDS.494 and bin8_SPAdes_re-assembly_contigs.fa_assembly.RAST.CDS.1777 and bin8_SPAdes_re-assembly_contigs.fa_assembly.RAST.CDS.1784 and bin8_SPAdes_re-assembly_contigs.fa_assembly.RAST.CDS.457_mRNA and bin8_SPAdes_re-assembly_contigs.fa_assembly.RAST.CDS.884_mRNA and bin8_SPAdes_re-assembly_contigs.fa_assembly.RAST.CDS.884 and bin8_SPAdes_re-assembly_contigs.fa_assembly.RAST.CDS.1370 and bin8_SPAdes_re-assembly_contigs.fa_assembly.RAST.CDS.1494_mRNA and bin8_SPAdes_re-assembly_contigs.fa_assembly.RAST.CDS.782 and bin8_SPAdes_re-assembly_contigs.fa_assembly.RAST.CDS.481 and bin8_SPAdes_re-assembly_contigs.fa_assembly.RAST.CDS.490_mRNA and bin8_SPAdes_re-assembly_contigs.fa_assembly.RAST.CDS.482_mRNA and bin8_SPAdes_re-assembly_contigs.fa_assembly.RAST.CDS.729 and bin8_SPAdes_re-assembly_contigs.fa_assembly.RAST.CDS.496

9. GramNegativeBiomass
   0.0121667 DNA + 0.544167 Protein + 0.191167 mRNA + 0.00160004 CoA + 0.00160004 ACP + 0.00160004 NAD + 0.00160004 NADP + 0.00160004 K+ + 0.00160004 Mg + 0.00160004 fe3 + 0.00160004 Ca2+ + 0.00160004 Cl- + 0.00160004 Co2+ + 0.00160004 Cu2+ + 0.00160004 FAD + 0.00160004 Fe2+ + 0.00160004 Mn2+ + 0.00160004 Sulfate + 0.00160004 Zn2+ + 0.00160004 Pyridoxal phosphate + 0.00160004 Riboflavin + 0.00160004 S-Adenosyl-L-methionine + 0.00160004 10-Formyltetrahydrofolate + 0.00160004 Tetrahydrofolate + 0.00160004 5-Methyltetrahydrofolate + 0.00160004 GSH + 0.00160004 Heme + 0.00160004 Siroheme + 0.00160004 Spermidine + 0.00160004 Putrescine + 0.00160004 TPP + 0.00160004 Ubiquinone-8 + 0.00160004 2-Demethylmenaquinone 8 + 0.00160004 Menaquinone 8 + 0.00160004 Calomide + 0.0248035 Stearoylcardiolipin (B. subtilis) + 0.0248035 Phosphatidylglycerol dioctadecanoyl + 0.0248035 phosphatidylethanolamine dioctadecanoyl + 0.0320793 Lauroyl-KDO2-lipid IV(A) + 0.0320793 Bactoprenyl diphosphate + 0.0320793 Peptidoglycan polymer (n subunits) + 40 ATP + 40 H2O => 0.00160004 apo-ACP + 39.9984 Phosphate + 0.00160004 Dimethylbenzimidazole + 0.00160004 Cobinamide + 0.0320793 Peptidoglycan polymer (n-1 subunits) + 40 ADP + 40 H+ + Biomass  (cytosol)

10. Peptidoglycan subunit synthesis
   Undecaprenyl-diphospho-N-acetylmuramoyl--N-acetylglucosamine-L-ala-D-glu-meso-2-6-diaminopimeloyl-D-ala-D-ala + Peptidoglycan polymer (n-1 subunits) <=> Bactoprenyl diphosphate + Peptidoglycan polymer (n subunits)  (cytosol)
   Genes: bin8_SPAdes_re-assembly_contigs.fa_assembly.RAST.CDS.311

11. Gly-Leu aminopeptidase, EC 3.4.11.2
   H2O + Gly-Leu <=> Glycine + L-Leucine  (cytosol)
   Genes: (bin8_SPAdes_re-assembly_contigs.fa_assembly.RAST.CDS.487_mRNA and bin8_SPAdes_re-assembly_contigs.fa_assembly.RAST.CDS.487) or (bin8_SPAdes_re-assembly_contigs.fa_assembly.RAST.CDS.1311 and bin8_SPAdes_re-assembly_contigs.fa_assembly.RAST.CDS.1311_mRNA)

12. aminopeptidase, EC 3.4.13.18
   H2O + Gly-Met <=> Glycine + L-Methionine  (cytosol)
   Genes: (bin8_SPAdes_re-assembly_contigs.fa_assembly.RAST.CDS.487_mRNA and bin8_SPAdes_re-assembly_contigs.fa_assembly.RAST.CDS.487) or (bin8_SPAdes_re-assembly_contigs.fa_assembly.RAST.CDS.1311 and bin8_SPAdes_re-assembly_contigs.fa_assembly.RAST.CDS.1311_mRNA)

13. methionyl aminopeptidase
   H2O + gly-asn-L <=> Glycine + L-Asparagine  (cytosol)
   Genes: (bin8_SPAdes_re-assembly_contigs.fa_assembly.RAST.CDS.487_mRNA and bin8_SPAdes_re-assembly_contigs.fa_assembly.RAST.CDS.487) or (bin8_SPAdes_re-assembly_contigs.fa_assembly.RAST.CDS.1311 and bin8_SPAdes_re-assembly_contigs.fa_assembly.RAST.CDS.1311_mRNA)

14. methionyl aminopeptidase
   H2O + H+ + met-L-ala-L <=> L-Alanine + L-Methionine  (cytosol)
   Genes: (bin8_SPAdes_re-assembly_contigs.fa_assembly.RAST.CDS.487_mRNA and bin8_SPAdes_re-assembly_contigs.fa_assembly.RAST.CDS.487) or (bin8_SPAdes_re-assembly_contigs.fa_assembly.RAST.CDS.1311 and bin8_SPAdes_re-assembly_contigs.fa_assembly.RAST.CDS.1311_mRNA)

15. methionyl aminopeptidase
   H2O + ala-L-Thr-L <=> L-Alanine + L-Threonine  (cytosol)
   Genes: (bin8_SPAdes_re-assembly_contigs.fa_assembly.RAST.CDS.487_mRNA and bin8_SPAdes_re-assembly_contigs.fa_assembly.RAST.CDS.487) or (bin8_SPAdes_re-assembly_contigs.fa_assembly.RAST.CDS.1311 and bin8_SPAdes_re-assembly_contigs.fa_assembly.RAST.CDS.1311_mRNA)

16. aminopeptidase, EC 3.4.13.18
   H2O + Ala-Gln <=> L-Alanine + L-Glutamine  (cytosol)
   Genes: bin8_SPAdes_re-assembly_contigs.fa_assembly.RAST.CDS.1311 and bin8_SPAdes_re-assembly_contigs.fa_assembly.RAST.CDS.1311_mRNA

17. methionyl aminopeptidase
   H2O + ala-L-glu-L <=> L-Glutamate + L-Alanine  (cytosol)
   Genes: (bin8_SPAdes_re-assembly_contigs.fa_assembly.RAST.CDS.487_mRNA and bin8_SPAdes_re-assembly_contigs.fa_assembly.RAST.CDS.487) or (bin8_SPAdes_re-assembly_contigs.fa_assembly.RAST.CDS.1311 and bin8_SPAdes_re-assembly_contigs.fa_assembly.RAST.CDS.1311_mRNA)

18. gamma-glutamyltranspeptidase family protein, EC 2.3.2.2
   L-Glutamate + H+ + L-3-Cyanoalanine => H2O + CO2 + gamma-Glutamyl-3-aminopropiononitrile  (cytosol)
   Genes: bin8_SPAdes_re-assembly_contigs.fa_assembly.RAST.CDS.732

19. aminopeptidase, EC 3.4.13.18
   H2O + ala-L-asp-L <=> L-Alanine + L-Aspartate  (cytosol)
   Genes: (bin8_SPAdes_re-assembly_contigs.fa_assembly.RAST.CDS.487_mRNA and bin8_SPAdes_re-assembly_contigs.fa_assembly.RAST.CDS.487) or (bin8_SPAdes_re-assembly_contigs.fa_assembly.RAST.CDS.1311 and bin8_SPAdes_re-assembly_contigs.fa_assembly.RAST.CDS.1311_mRNA)

20. aminopeptidase, EC 3.4.13.18
   H2O + Ala-His <=> L-Alanine + L-Histidine  (cytosol)
   Genes: (bin8_SPAdes_re-assembly_contigs.fa_assembly.RAST.CDS.487_mRNA and bin8_SPAdes_re-assembly_contigs.fa_assembly.RAST.CDS.487) or (bin8_SPAdes_re-assembly_contigs.fa_assembly.RAST.CDS.1311 and bin8_SPAdes_re-assembly_contigs.fa_assembly.RAST.CDS.1311_mRNA)

21. 5-methyl-3-hydroxy-hexanoyl-ACP hydro-lyase, EC 4.2.1.0
   5-methyl-3-hydroxy-hexanoyl-ACP <=> H2O + 5-methyl-trans-hex-2-enoyl-ACP  (cytosol)
   Genes: bin8_SPAdes_re-assembly_contigs.fa_assembly.RAST.CDS.331_mRNA and bin8_SPAdes_re-assembly_contigs.fa_assembly.RAST.CDS.331

22. 7-methyl-3-hydroxy-octanoyl-ACP hydro-lyase, EC 4.2.1.0
   7-methyl-3-hydroxy-octanoyl-ACP <=> H2O + 7-methyl-trans-oct-2-enoyl-ACP  (cytosol)
   Genes: bin8_SPAdes_re-assembly_contigs.fa_assembly.RAST.CDS.331_mRNA and bin8_SPAdes_re-assembly_contigs.fa_assembly.RAST.CDS.331

23. UTP:pyruvate 2-O-phosphotransferase, EC 2.7.1.40
   Pyruvate + UTP => UDP + Phosphoenolpyruvate + H+  (cytosol)
   Genes: bin8_SPAdes_re-assembly_contigs.fa_assembly.RAST.CDS.945_mRNA and bin8_SPAdes_re-assembly_contigs.fa_assembly.RAST.CDS.945

24. methionyl aminopeptidase
   H2O + gly-pro-L => Glycine + L-Proline  (cytosol)
   Genes: (bin8_SPAdes_re-assembly_contigs.fa_assembly.RAST.CDS.487_mRNA and bin8_SPAdes_re-assembly_contigs.fa_assembly.RAST.CDS.487) or (bin8_SPAdes_re-assembly_contigs.fa_assembly.RAST.CDS.1311 and bin8_SPAdes_re-assembly_contigs.fa_assembly.RAST.CDS.1311_mRNA)

25. isotetradecanoyl-phosphatidate cytidylyltransferase, EC 2.7.7.41
   CTP + 1,2-diisotetradecanoyl-sn-glycerol 3-phosphate => PPi + H+ + CDP-1,2-diisotetradecanoylglycerol  (cytosol)
   Genes: bin8_SPAdes_re-assembly_contigs.fa_assembly.RAST.CDS.1558_mRNA and bin8_SPAdes_re-assembly_contigs.fa_assembly.RAST.CDS.1558

26. isotetradecanoyl-CDPdiacylglycerol:sn-glycerol-3-phosphate 3-phosphatidyltransferase, EC 2.7.8.5
   Glycerol-3-phosphate + CDP-1,2-diisotetradecanoylglycerol <=> CMP + Diisotetradecanoylphosphatidylglycerophosphate  (cytosol)
   Genes: bin8_SPAdes_re-assembly_contigs.fa_assembly.RAST.CDS.822 and bin8_SPAdes_re-assembly_contigs.fa_assembly.RAST.CDS.250_mRNA and bin8_SPAdes_re-assembly_contigs.fa_assembly.RAST.CDS.250 and bin8_SPAdes_re-assembly_contigs.fa_assembly.RAST.CDS.822_mRNA

27. Acetyl-CoA:carbon-dioxide ligase (ADP-forming), EC 6.4.1.2
   Acetyl-CoA + Carboxybiotin-carboxyl-carrier protein => Malonyl-CoA + Holo-[carboxylase]  (cytosol)
   Genes: bin8_SPAdes_re-assembly_contigs.fa_assembly.RAST.CDS.328_mRNA and bin8_SPAdes_re-assembly_contigs.fa_assembly.RAST.CDS.328 and bin8_SPAdes_re-assembly_contigs.fa_assembly.RAST.CDS.329_mRNA and bin8_SPAdes_re-assembly_contigs.fa_assembly.RAST.CDS.329

28. 11-methyl-3-hydroxy-dodecanoyl-ACP hydro-lyase, EC 4.2.1.0
   11-methyl-3-hydroxy-dodecanoyl-ACP <=> H2O + 11-methyl-trans-dodec-2-enoyl-ACP  (cytosol)
   Genes: bin8_SPAdes_re-assembly_contigs.fa_assembly.RAST.CDS.331_mRNA and bin8_SPAdes_re-assembly_contigs.fa_assembly.RAST.CDS.331

29. 14-methyl-3-hydroxy-hexa-decanoyl-ACP hydro-lyase, EC 4.2.1.0
   14-methyl-3-hydroxy-hexa-decanoyl-ACP <=> H2O + 14-methyl-trans-hexa-dec-2-enoyl-ACP  (cytosol)
   Genes: bin8_SPAdes_re-assembly_contigs.fa_assembly.RAST.CDS.331_mRNA and bin8_SPAdes_re-assembly_contigs.fa_assembly.RAST.CDS.331

30. aminopeptidase, EC 3.4.13.18
   H2O + Ala-Leu => L-Alanine + L-Leucine  (cytosol)
   Genes: (bin8_SPAdes_re-assembly_contigs.fa_assembly.RAST.CDS.487_mRNA and bin8_SPAdes_re-assembly_contigs.fa_assembly.RAST.CDS.487) or (bin8_SPAdes_re-assembly_contigs.fa_assembly.RAST.CDS.1311 and bin8_SPAdes_re-assembly_contigs.fa_assembly.RAST.CDS.1311_mRNA)

31. CTP:pyruvate 2-O-phosphotransferase, EC 2.7.1.40
   Pyruvate + CTP => Phosphoenolpyruvate + H+ + CDP  (cytosol)
   Genes: bin8_SPAdes_re-assembly_contigs.fa_assembly.RAST.CDS.945_mRNA and bin8_SPAdes_re-assembly_contigs.fa_assembly.RAST.CDS.945

32. 15-methyl-3-hydroxy-hexa-decanoyl-ACP hydro-lyase, EC 4.2.1.0
   15-methyl-3-hydroxy-hexa-decanoyl-ACP <=> H2O + 15-methyl-trans-hexa-dec-2-enoyl-ACP  (cytosol)
   Genes: bin8_SPAdes_re-assembly_contigs.fa_assembly.RAST.CDS.331_mRNA and bin8_SPAdes_re-assembly_contigs.fa_assembly.RAST.CDS.331

33. acetyl-phosphate ammonia:thioredoxin disulfide oxidoreductase(glycine-forming), EC 1.21.4.2
   H2O + NH3 + Acetylphosphate + trdox => Phosphate + Glycine + H+ + trdrd  (cytosol)
   Genes: bin8_SPAdes_re-assembly_contigs.fa_assembly.RAST.CDS.1152 and bin8_SPAdes_re-assembly_contigs.fa_assembly.RAST.CDS.1151 and bin8_SPAdes_re-assembly_contigs.fa_assembly.RAST.CDS.1150

34. peptide-methionine:thioredoxin-disulfide S-oxidoreductase, EC 1.8.4.12
   H2O + trdox + Peptide-L-methionine <=> trdrd + Peptide-L-methionine (R)-S-oxide  (cytosol)
   Genes: bin8_SPAdes_re-assembly_contigs.fa_assembly.RAST.CDS.695

35. anteisopentadecanoyl-phosphatidate cytidylyltransferase, EC 2.7.7.41
   CTP + 1,2-dianteisopentadecanoyl-sn-glycerol 3-phosphate => PPi + H+ + CDP-1,2-dianteisopentadecanoylglycerol  (cytosol)
   Genes: bin8_SPAdes_re-assembly_contigs.fa_assembly.RAST.CDS.1558_mRNA and bin8_SPAdes_re-assembly_contigs.fa_assembly.RAST.CDS.1558

36. anteisopentadecanoyl-CDPdiacylglycerol:sn-glycerol-3-phosphate 3-phosphatidyltransferase, EC 2.7.8.5
   Glycerol-3-phosphate + CDP-1,2-dianteisopentadecanoylglycerol <=> CMP + Dianteisopentadecanoylphosphatidylglycerophosphate  (cytosol)
   Genes: bin8_SPAdes_re-assembly_contigs.fa_assembly.RAST.CDS.822 and bin8_SPAdes_re-assembly_contigs.fa_assembly.RAST.CDS.250_mRNA and bin8_SPAdes_re-assembly_contigs.fa_assembly.RAST.CDS.250 and bin8_SPAdes_re-assembly_contigs.fa_assembly.RAST.CDS.822_mRNA

37. anteisoheptadecanoyl-phosphatidate cytidylyltransferase, EC 2.7.7.41
   CTP + 1,2-dianteisoheptadecanoyl-sn-glycerol 3-phosphate => PPi + H+ + CDP-1,2-dianteisoheptadecanoylglycerol  (cytosol)
   Genes: bin8_SPAdes_re-assembly_contigs.fa_assembly.RAST.CDS.1558_mRNA and bin8_SPAdes_re-assembly_contigs.fa_assembly.RAST.CDS.1558

38. anteisoheptadecanoyl-CDPdiacylglycerol:sn-glycerol-3-phosphate 3-phosphatidyltransferase, EC 2.7.8.5
   Glycerol-3-phosphate + CDP-1,2-dianteisoheptadecanoylglycerol <=> CMP + Dianteisoheptadecanoylphosphatidylglycerophosphate  (cytosol)
   Genes: bin8_SPAdes_re-assembly_contigs.fa_assembly.RAST.CDS.822 and bin8_SPAdes_re-assembly_contigs.fa_assembly.RAST.CDS.250_mRNA and bin8_SPAdes_re-assembly_contigs.fa_assembly.RAST.CDS.250 and bin8_SPAdes_re-assembly_contigs.fa_assembly.RAST.CDS.822_mRNA

39. 10-methyl-3-hydroxy-dodecanoyl-ACP hydro-lyase, EC 4.2.1.0
   10-methyl-3-hydroxy-dodecanoyl-ACP <=> H2O + 10-methyl-trans-dodec-2-enoyl-ACP  (cytosol)
   Genes: bin8_SPAdes_re-assembly_contigs.fa_assembly.RAST.CDS.331_mRNA and bin8_SPAdes_re-assembly_contigs.fa_assembly.RAST.CDS.331

40. 3-Oxooctodecanoyl-ACP:malonyl-[acyl-carrier-protein] C-acyltransferase (decarboxylating), EC 2.3.1.0
   hexadecanoyl-acp + Malonyl-acyl-carrierprotein- => CO2 + ACP + 3-Oxooctodecanoyl-ACP  (cytosol)
   Genes: (bin8_SPAdes_re-assembly_contigs.fa_assembly.RAST.CDS.333_mRNA and bin8_SPAdes_re-assembly_contigs.fa_assembly.RAST.CDS.333) or bin8_SPAdes_re-assembly_contigs.fa_assembly.RAST.CDS.1380

41. 3-Hydroxyoctodecanoyl-ACP:NADP+ oxidoreductase, EC 1.1.1.0
   NADPH + H+ + 3-Oxooctodecanoyl-ACP <=> NADP + 3-Hydroxyoctodecanoyl-ACP  (cytosol)
   Genes: bin8_SPAdes_re-assembly_contigs.fa_assembly.RAST.CDS.334

42. trans-Octodec-2-enoyl-ACP hydro-lyase, EC 4.2.1.0
   3-Hydroxyoctodecanoyl-ACP <=> H2O + trans-Octodec-2-enoyl-ACP  (cytosol)
   Genes: bin8_SPAdes_re-assembly_contigs.fa_assembly.RAST.CDS.331_mRNA and bin8_SPAdes_re-assembly_contigs.fa_assembly.RAST.CDS.331

43. DNA synthesis
   0.516638 dATP + 0.516638 dGTP + 0.516638 dCTP + 0.516638 TTP => DNA + 2.06655 PPi  (cytosol)
   Genes: bin8_SPAdes_re-assembly_contigs.fa_assembly.RAST.CDS.1001 and bin8_SPAdes_re-assembly_contigs.fa_assembly.RAST.CDS.634_mRNA and bin8_SPAdes_re-assembly_contigs.fa_assembly.RAST.CDS.921 and bin8_SPAdes_re-assembly_contigs.fa_assembly.RAST.CDS.634 and bin8_SPAdes_re-assembly_contigs.fa_assembly.RAST.CDS.1695_mRNA and bin8_SPAdes_re-assembly_contigs.fa_assembly.RAST.CDS.1348_mRNA and bin8_SPAdes_re-assembly_contigs.fa_assembly.RAST.CDS.1513_mRNA and bin8_SPAdes_re-assembly_contigs.fa_assembly.RAST.CDS.1610_mRNA and bin8_SPAdes_re-assembly_contigs.fa_assembly.RAST.CDS.1716_mRNA and bin8_SPAdes_re-assembly_contigs.fa_assembly.RAST.CDS.997 and bin8_SPAdes_re-assembly_contigs.fa_assembly.RAST.CDS.1520_mRNA and bin8_SPAdes_re-assembly_contigs.fa_assembly.RAST.CDS.1346_mRNA and bin8_SPAdes_re-assembly_contigs.fa_assembly.RAST.CDS.1764 and bin8_SPAdes_re-assembly_contigs.fa_assembly.RAST.CDS.1520 and bin8_SPAdes_re-assembly_contigs.fa_assembly.RAST.CDS.1684_mRNA and bin8_SPAdes_re-assembly_contigs.fa_assembly.RAST.CDS.703 and bin8_SPAdes_re-assembly_contigs.fa_assembly.RAST.CDS.1610 and bin8_SPAdes_re-assembly_contigs.fa_assembly.RAST.CDS.1348 and bin8_SPAdes_re-assembly_contigs.fa_assembly.RAST.CDS.819 and bin8_SPAdes_re-assembly_contigs.fa_assembly.RAST.CDS.1716 and bin8_SPAdes_re-assembly_contigs.fa_assembly.RAST.CDS.767_mRNA and bin8_SPAdes_re-assembly_contigs.fa_assembly.RAST.CDS.916 and bin8_SPAdes_re-assembly_contigs.fa_assembly.RAST.CDS.1513 and bin8_SPAdes_re-assembly_contigs.fa_assembly.RAST.CDS.703_mRNA and bin8_SPAdes_re-assembly_contigs.fa_assembly.RAST.CDS.997_mRNA and bin8_SPAdes_re-assembly_contigs.fa_assembly.RAST.CDS.1010_mRNA and bin8_SPAdes_re-assembly_contigs.fa_assembly.RAST.CDS.819_mRNA and bin8_SPAdes_re-assembly_contigs.fa_assembly.RAST.CDS.1346 and bin8_SPAdes_re-assembly_contigs.fa_assembly.RAST.CDS.818 and bin8_SPAdes_re-assembly_contigs.fa_assembly.RAST.CDS.1371_mRNA and bin8_SPAdes_re-assembly_contigs.fa_assembly.RAST.CDS.1764_mRNA and bin8_SPAdes_re-assembly_contigs.fa_assembly.RAST.CDS.1371 and bin8_SPAdes_re-assembly_contigs.fa_assembly.RAST.CDS.767 and bin8_SPAdes_re-assembly_contigs.fa_assembly.RAST.CDS.818_mRNA and bin8_SPAdes_re-assembly_contigs.fa_assembly.RAST.CDS.921_mRNA and bin8_SPAdes_re-assembly_contigs.fa_assembly.RAST.CDS.1684 and bin8_SPAdes_re-assembly_contigs.fa_assembly.RAST.CDS.916_mRNA and bin8_SPAdes_re-assembly_contigs.fa_assembly.RAST.CDS.1695 and bin8_SPAdes_re-assembly_contigs.fa_assembly.RAST.CDS.1001_mRNA and bin8_SPAdes_re-assembly_contigs.fa_assembly.RAST.CDS.1010

44. beta-glucosidase (methyl-alpha-D-glucoside), EC 3.2.1.21
   H2O + alpha-Methyl-D-glucoside <=> D-Glucose + Methanol  (cytosol)
   Genes: bin8_SPAdes_re-assembly_contigs.fa_assembly.RAST.CDS.1207 and bin8_SPAdes_re-assembly_contigs.fa_assembly.RAST.CDS.1207_mRNA and bin8_SPAdes_re-assembly_contigs.fa_assembly.RAST.CDS.1810_mRNA and bin8_SPAdes_re-assembly_contigs.fa_assembly.RAST.CDS.1810

45. beta-glucosidase, EC 3.2.1.21
   H2O + beta-Methylglucoside <=> D-Glucose + Methanol  (cytosol)
   Genes: bin8_SPAdes_re-assembly_contigs.fa_assembly.RAST.CDS.1207 and bin8_SPAdes_re-assembly_contigs.fa_assembly.RAST.CDS.1207_mRNA and bin8_SPAdes_re-assembly_contigs.fa_assembly.RAST.CDS.1810_mRNA and bin8_SPAdes_re-assembly_contigs.fa_assembly.RAST.CDS.1810

46. 4-methyl-3-hydroxy-hexanoyl-ACP hydro-lyase, EC 4.2.1.0
   4-methyl-3-hydroxy-hexanoyl-ACP <=> H2O + 4-methyl-trans-hex-2-enoyl-ACP  (cytosol)
   Genes: bin8_SPAdes_re-assembly_contigs.fa_assembly.RAST.CDS.331_mRNA and bin8_SPAdes_re-assembly_contigs.fa_assembly.RAST.CDS.331

47. isopentadecanoyl-phosphatidate cytidylyltransferase, EC 2.7.7.41
   CTP + 1,2-diisopentadecanoyl-sn-glycerol 3-phosphate => PPi + H+ + CDP-1,2-diisopentadecanoylglycerol  (cytosol)
   Genes: bin8_SPAdes_re-assembly_contigs.fa_assembly.RAST.CDS.1558_mRNA and bin8_SPAdes_re-assembly_contigs.fa_assembly.RAST.CDS.1558

48. isopentadecanoyl-CDPdiacylglycerol:sn-glycerol-3-phosphate 3-phosphatidyltransferase, EC 2.7.8.5
   Glycerol-3-phosphate + CDP-1,2-diisopentadecanoylglycerol <=> CMP + Diisopentadecanoylphosphatidylglycerophosphate  (cytosol)
   Genes: bin8_SPAdes_re-assembly_contigs.fa_assembly.RAST.CDS.822 and bin8_SPAdes_re-assembly_contigs.fa_assembly.RAST.CDS.250_mRNA and bin8_SPAdes_re-assembly_contigs.fa_assembly.RAST.CDS.250 and bin8_SPAdes_re-assembly_contigs.fa_assembly.RAST.CDS.822_mRNA

49. 1,4-alpha-glucan-branching enzyme
   Phosphate + Glycogen <=> Glucose-1-phosphate + glycogen(n-1)  (cytosol)
   Genes: bin8_SPAdes_re-assembly_contigs.fa_assembly.RAST.CDS.1350 and bin8_SPAdes_re-assembly_contigs.fa_assembly.RAST.CDS.1350_mRNA

50. mRNA synthesis
   0.524496 ATP + 0.644609 GTP + 0.400378 CTP + 0.432409 UTP => mRNA + 2.00189 PPi  (cytosol)
   Genes: bin8_SPAdes_re-assembly_contigs.fa_assembly.RAST.CDS.1843_mRNA and bin8_SPAdes_re-assembly_contigs.fa_assembly.RAST.CDS.480_mRNA and bin8_SPAdes_re-assembly_contigs.fa_assembly.RAST.CDS.614_mRNA and bin8_SPAdes_re-assembly_contigs.fa_assembly.RAST.CDS.615 and bin8_SPAdes_re-assembly_contigs.fa_assembly.RAST.CDS.1420_mRNA and bin8_SPAdes_re-assembly_contigs.fa_assembly.RAST.CDS.480 and bin8_SPAdes_re-assembly_contigs.fa_assembly.RAST.CDS.1036 and bin8_SPAdes_re-assembly_contigs.fa_assembly.RAST.CDS.920 and bin8_SPAdes_re-assembly_contigs.fa_assembly.RAST.CDS.1036_mRNA and bin8_SPAdes_re-assembly_contigs.fa_assembly.RAST.CDS.615_mRNA and bin8_SPAdes_re-assembly_contigs.fa_assembly.RAST.CDS.614 and bin8_SPAdes_re-assembly_contigs.fa_assembly.RAST.CDS.1843 and bin8_SPAdes_re-assembly_contigs.fa_assembly.RAST.CDS.920_mRNA and bin8_SPAdes_re-assembly_contigs.fa_assembly.RAST.CDS.1420

51. isoheptadecanoyl-phosphatidate cytidylyltransferase, EC 2.7.7.41
   CTP + 1,2-diisoheptadecanoyl-sn-glycerol 3-phosphate => PPi + H+ + CDP-1,2-diisoheptadecanoylglycerol  (cytosol)
   Genes: bin8_SPAdes_re-assembly_contigs.fa_assembly.RAST.CDS.1558_mRNA and bin8_SPAdes_re-assembly_contigs.fa_assembly.RAST.CDS.1558

52. isoheptadecanoyl-CDPdiacylglycerol:sn-glycerol-3-phosphate 3-phosphatidyltransferase, EC 2.7.8.5
   Glycerol-3-phosphate + CDP-1,2-diisoheptadecanoylglycerol <=> CMP + Diisoheptadecanoylphosphatidylglycerophosphate  (cytosol)
   Genes: bin8_SPAdes_re-assembly_contigs.fa_assembly.RAST.CDS.822 and bin8_SPAdes_re-assembly_contigs.fa_assembly.RAST.CDS.250_mRNA and bin8_SPAdes_re-assembly_contigs.fa_assembly.RAST.CDS.250 and bin8_SPAdes_re-assembly_contigs.fa_assembly.RAST.CDS.822_mRNA

53. hydrogen:ferredoxin oxidoreductase, EC 1.12.99.-, 1.12.7.2
   2 H+ + 2 Reducedferredoxin <=> 2 Oxidizedferredoxin + H2  (cytosol)
   Genes: bin8_SPAdes_re-assembly_contigs.fa_assembly.RAST.CDS.25 and bin8_SPAdes_re-assembly_contigs.fa_assembly.RAST.CDS.25_mRNA

54. rxn04132
   H2O + 5-Hydroxyisourate => CO2 + H+ + (R)-Allantoin  (cytosol)

55. rxn04133
   H2O + 5-Hydroxyisourate => CO2 + H+ + Allantoin  (cytosol)

56. RXN-13329
   NH3 + Glyoxalate => H2O + Iminoglycine  (cytosol)

57. rxn12008, EC 2.5.1.-
   all-trans-Heptaprenyl diphosphate + Isopentenyldiphosphate => Farnesylfarnesylgeraniol + PPi + H+  (cytosol)

58. stearoyl-cardiolipin synthase
   2 Phosphatidylglycerol dioctadecanoyl => Glycerol + Stearoylcardiolipin (B. subtilis)  (cytosol)

59. Hexadecanoyl-[acyl-carrier protein]:malonyl-CoA  C-acyltransferase
   NADH + H+ + Hexadecenoyl-ACP => NAD + Palmitoyl-ACP  (cytosol)

60. (S)-2-Aceto-2-hydroxybutanoate pyruvate-lyase (carboxylating), EC 2.2.1.6
   2-Oxobutyrate + 2-Hydroxyethyl-ThPP => TPP + 2-Aceto-2-hydroxybutanoate  (cytosol)

Genes: bin8_SPAdes_re-assembly_contigs.fa_assembly.RAST.CDS.822, bin8_SPAdes_re-assembly_contigs.fa_assembly.RAST.CDS.250_mRNA, bin8_SPAdes_re-assembly_contigs.fa_assembly.RAST.CDS.250, bin8_SPAdes_re-assembly_contigs.fa_assembly.RAST.CDS.822_mRNA, bin8_SPAdes_re-assembly_contigs.fa_assembly.RAST.CDS.1558_mRNA, bin8_SPAdes_re-assembly_contigs.fa_assembly.RAST.CDS.1558, bin8_SPAdes_re-assembly_contigs.fa_assembly.RAST.CDS.487_mRNA, bin8_SPAdes_re-assembly_contigs.fa_assembly.RAST.CDS.487, bin8_SPAdes_re-assembly_contigs.fa_assembly.RAST.CDS.1311, bin8_SPAdes_re-assembly_contigs.fa_assembly.RAST.CDS.1311_mRNA, bin8_SPAdes_re-assembly_contigs.fa_assembly.RAST.CDS.331_mRNA, bin8_SPAdes_re-assembly_contigs.fa_assembly.RAST.CDS.331, bin8_SPAdes_re-assembly_contigs.fa_assembly.RAST.CDS.945_mRNA, bin8_SPAdes_re-assembly_contigs.fa_assembly.RAST.CDS.945, bin8_SPAdes_re-assembly_contigs.fa_assembly.RAST.CDS.334, bin8_SPAdes_re-assembly_contigs.fa_assembly.RAST.CDS.328_mRNA, bin8_SPAdes_re-assembly_contigs.fa_assembly.RAST.CDS.328, bin8_SPAdes_re-assembly_contigs.fa_assembly.RAST.CDS.329_mRNA, bin8_SPAdes_re-assembly_contigs.fa_assembly.RAST.CDS.329, bin8_SPAdes_re-assembly_contigs.fa_assembly.RAST.CDS.1729, bin8_SPAdes_re-assembly_contigs.fa_assembly.RAST.CDS.1011_mRNA, bin8_SPAdes_re-assembly_contigs.fa_assembly.RAST.CDS.497, bin8_SPAdes_re-assembly_contigs.fa_assembly.RAST.CDS.580, bin8_SPAdes_re-assembly_contigs.fa_assembly.RAST.CDS.730_mRNA, bin8_SPAdes_re-assembly_contigs.fa_assembly.RAST.CDS.1075_mRNA, bin8_SPAdes_re-assembly_contigs.fa_assembly.RAST.CDS.1784_mRNA, bin8_SPAdes_re-assembly_contigs.fa_assembly.RAST.CDS.131, bin8_SPAdes_re-assembly_contigs.fa_assembly.RAST.CDS.471, bin8_SPAdes_re-assembly_contigs.fa_assembly.RAST.CDS.456, bin8_SPAdes_re-assembly_contigs.fa_assembly.RAST.CDS.484, bin8_SPAdes_re-assembly_contigs.fa_assembly.RAST.CDS.727_mRNA, bin8_SPAdes_re-assembly_contigs.fa_assembly.RAST.CDS.1501_mRNA, bin8_SPAdes_re-assembly_contigs.fa_assembly.RAST.CDS.493, bin8_SPAdes_re-assembly_contigs.fa_assembly.RAST.CDS.323_mRNA, bin8_SPAdes_re-assembly_contigs.fa_assembly.RAST.CDS.782_mRNA, bin8_SPAdes_re-assembly_contigs.fa_assembly.RAST.CDS.588, bin8_SPAdes_re-assembly_contigs.fa_assembly.RAST.CDS.483_mRNA, bin8_SPAdes_re-assembly_contigs.fa_assembly.RAST.CDS.1777_mRNA, bin8_SPAdes_re-assembly_contigs.fa_assembly.RAST.CDS.589_mRNA, bin8_SPAdes_re-assembly_contigs.fa_assembly.RAST.CDS.323, bin8_SPAdes_re-assembly_contigs.fa_assembly.RAST.CDS.1729_mRNA, bin8_SPAdes_re-assembly_contigs.fa_assembly.RAST.CDS.114, bin8_SPAdes_re-assembly_contigs.fa_assembly.RAST.CDS.1783_mRNA, bin8_SPAdes_re-assembly_contigs.fa_assembly.RAST.CDS.901, bin8_SPAdes_re-assembly_contigs.fa_assembly.RAST.CDS.492_mRNA, bin8_SPAdes_re-assembly_contigs.fa_assembly.RAST.CDS.726, bin8_SPAdes_re-assembly_contigs.fa_assembly.RAST.CDS.456_mRNA, bin8_SPAdes_re-assembly_contigs.fa_assembly.RAST.CDS.490, bin8_SPAdes_re-assembly_contigs.fa_assembly.RAST.CDS.1842_mRNA, bin8_SPAdes_re-assembly_contigs.fa_assembly.RAST.CDS.377_mRNA, bin8_SPAdes_re-assembly_contigs.fa_assembly.RAST.CDS.495, bin8_SPAdes_re-assembly_contigs.fa_assembly.RAST.CDS.298, bin8_SPAdes_re-assembly_contigs.fa_assembly.RAST.CDS.1427_mRNA, bin8_SPAdes_re-assembly_contigs.fa_assembly.RAST.CDS.130, bin8_SPAdes_re-assembly_contigs.fa_assembly.RAST.CDS.1011, bin8_SPAdes_re-assembly_contigs.fa_assembly.RAST.CDS.1782, bin8_SPAdes_re-assembly_contigs.fa_assembly.RAST.CDS.1427, bin8_SPAdes_re-assembly_contigs.fa_assembly.RAST.CDS.491_mRNA, bin8_SPAdes_re-assembly_contigs.fa_assembly.RAST.CDS.1785_mRNA, bin8_SPAdes_re-assembly_contigs.fa_assembly.RAST.CDS.1349, bin8_SPAdes_re-assembly_contigs.fa_assembly.RAST.CDS.1842, bin8_SPAdes_re-assembly_contigs.fa_assembly.RAST.CDS.370, bin8_SPAdes_re-assembly_contigs.fa_assembly.RAST.CDS.371, bin8_SPAdes_re-assembly_contigs.fa_assembly.RAST.CDS.1785, bin8_SPAdes_re-assembly_contigs.fa_assembly.RAST.CDS.727, bin8_SPAdes_re-assembly_contigs.fa_assembly.RAST.CDS.666, bin8_SPAdes_re-assembly_contigs.fa_assembly.RAST.CDS.494_mRNA, bin8_SPAdes_re-assembly_contigs.fa_assembly.RAST.CDS.728_mRNA, bin8_SPAdes_re-assembly_contigs.fa_assembly.RAST.CDS.901_mRNA, bin8_SPAdes_re-assembly_contigs.fa_assembly.RAST.CDS.482, bin8_SPAdes_re-assembly_contigs.fa_assembly.RAST.CDS.1293_mRNA, bin8_SPAdes_re-assembly_contigs.fa_assembly.RAST.CDS.483, bin8_SPAdes_re-assembly_contigs.fa_assembly.RAST.CDS.377, bin8_SPAdes_re-assembly_contigs.fa_assembly.RAST.CDS.728, bin8_SPAdes_re-assembly_contigs.fa_assembly.RAST.CDS.1347, bin8_SPAdes_re-assembly_contigs.fa_assembly.RAST.CDS.588_mRNA, bin8_SPAdes_re-assembly_contigs.fa_assembly.RAST.CDS.491, bin8_SPAdes_re-assembly_contigs.fa_assembly.RAST.CDS.1821_mRNA, bin8_SPAdes_re-assembly_contigs.fa_assembly.RAST.CDS.131_mRNA, bin8_SPAdes_re-assembly_contigs.fa_assembly.RAST.CDS.1293, bin8_SPAdes_re-assembly_contigs.fa_assembly.RAST.CDS.298_mRNA, bin8_SPAdes_re-assembly_contigs.fa_assembly.RAST.CDS.17, bin8_SPAdes_re-assembly_contigs.fa_assembly.RAST.CDS.99_mRNA, bin8_SPAdes_re-assembly_contigs.fa_assembly.RAST.CDS.666_mRNA, bin8_SPAdes_re-assembly_contigs.fa_assembly.RAST.CDS.371_mRNA, bin8_SPAdes_re-assembly_contigs.fa_assembly.RAST.CDS.493_mRNA, bin8_SPAdes_re-assembly_contigs.fa_assembly.RAST.CDS.1369_mRNA, bin8_SPAdes_re-assembly_contigs.fa_assembly.RAST.CDS.1783, bin8_SPAdes_re-assembly_contigs.fa_assembly.RAST.CDS.1169_mRNA, bin8_SPAdes_re-assembly_contigs.fa_assembly.RAST.CDS.1494, bin8_SPAdes_re-assembly_contigs.fa_assembly.RAST.CDS.1075, bin8_SPAdes_re-assembly_contigs.fa_assembly.RAST.CDS.724, bin8_SPAdes_re-assembly_contigs.fa_assembly.RAST.CDS.17_mRNA, bin8_SPAdes_re-assembly_contigs.fa_assembly.RAST.CDS.580_mRNA, bin8_SPAdes_re-assembly_contigs.fa_assembly.RAST.CDS.1821, bin8_SPAdes_re-assembly_contigs.fa_assembly.RAST.CDS.370_mRNA, bin8_SPAdes_re-assembly_contigs.fa_assembly.RAST.CDS.863, bin8_SPAdes_re-assembly_contigs.fa_assembly.RAST.CDS.1369, bin8_SPAdes_re-assembly_contigs.fa_assembly.RAST.CDS.589, bin8_SPAdes_re-assembly_contigs.fa_assembly.RAST.CDS.130_mRNA, bin8_SPAdes_re-assembly_contigs.fa_assembly.RAST.CDS.1501, bin8_SPAdes_re-assembly_contigs.fa_assembly.RAST.CDS.114_mRNA, bin8_SPAdes_re-assembly_contigs.fa_assembly.RAST.CDS.497_mRNA, bin8_SPAdes_re-assembly_contigs.fa_assembly.RAST.CDS.726_mRNA, bin8_SPAdes_re-assembly_contigs.fa_assembly.RAST.CDS.213, bin8_SPAdes_re-assembly_contigs.fa_assembly.RAST.CDS.1169, bin8_SPAdes_re-assembly_contigs.fa_assembly.RAST.CDS.725_mRNA, bin8_SPAdes_re-assembly_contigs.fa_assembly.RAST.CDS.724_mRNA, bin8_SPAdes_re-assembly_contigs.fa_assembly.RAST.CDS.495_mRNA, bin8_SPAdes_re-assembly_contigs.fa_assembly.RAST.CDS.471_mRNA, bin8_SPAdes_re-assembly_contigs.fa_assembly.RAST.CDS.99, bin8_SPAdes_re-assembly_contigs.fa_assembly.RAST.CDS.730, bin8_SPAdes_re-assembly_contigs.fa_assembly.RAST.CDS.457, bin8_SPAdes_re-assembly_contigs.fa_assembly.RAST.CDS.725, bin8_SPAdes_re-assembly_contigs.fa_assembly.RAST.CDS.322, bin8_SPAdes_re-assembly_contigs.fa_assembly.RAST.CDS.492, bin8_SPAdes_re-assembly_contigs.fa_assembly.RAST.CDS.729_mRNA, bin8_SPAdes_re-assembly_contigs.fa_assembly.RAST.CDS.1782_mRNA, bin8_SPAdes_re-assembly_contigs.fa_assembly.RAST.CDS.1349_mRNA, bin8_SPAdes_re-assembly_contigs.fa_assembly.RAST.CDS.494, bin8_SPAdes_re-assembly_contigs.fa_assembly.RAST.CDS.1777, bin8_SPAdes_re-assembly_contigs.fa_assembly.RAST.CDS.1784, bin8_SPAdes_re-assembly_contigs.fa_assembly.RAST.CDS.457_mRNA, bin8_SPAdes_re-assembly_contigs.fa_assembly.RAST.CDS.884_mRNA, bin8_SPAdes_re-assembly_contigs.fa_assembly.RAST.CDS.884, bin8_SPAdes_re-assembly_contigs.fa_assembly.RAST.CDS.1370, bin8_SPAdes_re-assembly_contigs.fa_assembly.RAST.CDS.1494_mRNA, bin8_SPAdes_re-assembly_contigs.fa_assembly.RAST.CDS.782, bin8_SPAdes_re-assembly_contigs.fa_assembly.RAST.CDS.481, bin8_SPAdes_re-assembly_contigs.fa_assembly.RAST.CDS.490_mRNA, bin8_SPAdes_re-assembly_contigs.fa_assembly.RAST.CDS.482_mRNA, bin8_SPAdes_re-assembly_contigs.fa_assembly.RAST.CDS.729, bin8_SPAdes_re-assembly_contigs.fa_assembly.RAST.CDS.496, bin8_SPAdes_re-assembly_contigs.fa_assembly.RAST.CDS.1152, bin8_SPAdes_re-assembly_contigs.fa_assembly.RAST.CDS.1151, bin8_SPAdes_re-assembly_contigs.fa_assembly.RAST.CDS.1150, bin8_SPAdes_re-assembly_contigs.fa_assembly.RAST.CDS.732, bin8_SPAdes_re-assembly_contigs.fa_assembly.RAST.CDS.333_mRNA, bin8_SPAdes_re-assembly_contigs.fa_assembly.RAST.CDS.333, bin8_SPAdes_re-assembly_contigs.fa_assembly.RAST.CDS.1380, bin8_SPAdes_re-assembly_contigs.fa_assembly.RAST.CDS.1001, bin8_SPAdes_re-assembly_contigs.fa_assembly.RAST.CDS.634_mRNA, bin8_SPAdes_re-assembly_contigs.fa_assembly.RAST.CDS.921, bin8_SPAdes_re-assembly_contigs.fa_assembly.RAST.CDS.634, bin8_SPAdes_re-assembly_contigs.fa_assembly.RAST.CDS.1695_mRNA, bin8_SPAdes_re-assembly_contigs.fa_assembly.RAST.CDS.1348_mRNA, bin8_SPAdes_re-assembly_contigs.fa_assembly.RAST.CDS.1513_mRNA, bin8_SPAdes_re-assembly_contigs.fa_assembly.RAST.CDS.1610_mRNA, bin8_SPAdes_re-assembly_contigs.fa_assembly.RAST.CDS.1716_mRNA, bin8_SPAdes_re-assembly_contigs.fa_assembly.RAST.CDS.997, bin8_SPAdes_re-assembly_contigs.fa_assembly.RAST.CDS.1520_mRNA, bin8_SPAdes_re-assembly_contigs.fa_assembly.RAST.CDS.1346_mRNA, bin8_SPAdes_re-assembly_contigs.fa_assembly.RAST.CDS.1764, bin8_SPAdes_re-assembly_contigs.fa_assembly.RAST.CDS.1520, bin8_SPAdes_re-assembly_contigs.fa_assembly.RAST.CDS.1684_mRNA, bin8_SPAdes_re-assembly_contigs.fa_assembly.RAST.CDS.703, bin8_SPAdes_re-assembly_contigs.fa_assembly.RAST.CDS.1610, bin8_SPAdes_re-assembly_contigs.fa_assembly.RAST.CDS.1348, bin8_SPAdes_re-assembly_contigs.fa_assembly.RAST.CDS.819, bin8_SPAdes_re-assembly_contigs.fa_assembly.RAST.CDS.1716, bin8_SPAdes_re-assembly_contigs.fa_assembly.RAST.CDS.767_mRNA, bin8_SPAdes_re-assembly_contigs.fa_assembly.RAST.CDS.916, bin8_SPAdes_re-assembly_contigs.fa_assembly.RAST.CDS.1513, bin8_SPAdes_re-assembly_contigs.fa_assembly.RAST.CDS.703_mRNA, bin8_SPAdes_re-assembly_contigs.fa_assembly.RAST.CDS.997_mRNA, bin8_SPAdes_re-assembly_contigs.fa_assembly.RAST.CDS.1010_mRNA, bin8_SPAdes_re-assembly_contigs.fa_assembly.RAST.CDS.819_mRNA, bin8_SPAdes_re-assembly_contigs.fa_assembly.RAST.CDS.1346, bin8_SPAdes_re-assembly_contigs.fa_assembly.RAST.CDS.818, bin8_SPAdes_re-assembly_contigs.fa_assembly.RAST.CDS.1371_mRNA, bin8_SPAdes_re-assembly_contigs.fa_assembly.RAST.CDS.1764_mRNA, bin8_SPAdes_re-assembly_contigs.fa_assembly.RAST.CDS.1371, bin8_SPAdes_re-assembly_contigs.fa_assembly.RAST.CDS.767, bin8_SPAdes_re-assembly_contigs.fa_assembly.RAST.CDS.818_mRNA, bin8_SPAdes_re-assembly_contigs.fa_assembly.RAST.CDS.921_mRNA, bin8_SPAdes_re-assembly_contigs.fa_assembly.RAST.CDS.1684, bin8_SPAdes_re-assembly_contigs.fa_assembly.RAST.CDS.916_mRNA, bin8_SPAdes_re-assembly_contigs.fa_assembly.RAST.CDS.1695, bin8_SPAdes_re-assembly_contigs.fa_assembly.RAST.CDS.1001_mRNA, bin8_SPAdes_re-assembly_contigs.fa_assembly.RAST.CDS.1010, bin8_SPAdes_re-assembly_contigs.fa_assembly.RAST.CDS.1207, bin8_SPAdes_re-assembly_contigs.fa_assembly.RAST.CDS.1207_mRNA, bin8_SPAdes_re-assembly_contigs.fa_assembly.RAST.CDS.1810_mRNA, bin8_SPAdes_re-assembly_contigs.fa_assembly.RAST.CDS.1810, bin8_SPAdes_re-assembly_contigs.fa_assembly.RAST.CDS.695, bin8_SPAdes_re-assembly_contigs.fa_assembly.RAST.CDS.1350, bin8_SPAdes_re-assembly_contigs.fa_assembly.RAST.CDS.1350_mRNA, bin8_SPAdes_re-assembly_contigs.fa_assembly.RAST.CDS.311, bin8_SPAdes_re-assembly_contigs.fa_assembly.RAST.CDS.1843_mRNA, bin8_SPAdes_re-assembly_contigs.fa_assembly.RAST.CDS.480_mRNA, bin8_SPAdes_re-assembly_contigs.fa_assembly.RAST.CDS.614_mRNA, bin8_SPAdes_re-assembly_contigs.fa_assembly.RAST.CDS.615, bin8_SPAdes_re-assembly_contigs.fa_assembly.RAST.CDS.1420_mRNA, bin8_SPAdes_re-assembly_contigs.fa_assembly.RAST.CDS.480, bin8_SPAdes_re-assembly_contigs.fa_assembly.RAST.CDS.1036, bin8_SPAdes_re-assembly_contigs.fa_assembly.RAST.CDS.920, bin8_SPAdes_re-assembly_contigs.fa_assembly.RAST.CDS.1036_mRNA, bin8_SPAdes_re-assembly_contigs.fa_assembly.RAST.CDS.615_mRNA, bin8_SPAdes_re-assembly_contigs.fa_assembly.RAST.CDS.614, bin8_SPAdes_re-assembly_contigs.fa_assembly.RAST.CDS.1843, bin8_SPAdes_re-assembly_contigs.fa_assembly.RAST.CDS.920_mRNA, bin8_SPAdes_re-assembly_contigs.fa_assembly.RAST.CDS.1420, bin8_SPAdes_re-assembly_contigs.fa_assembly.RAST.CDS.25, bin8_SPAdes_re-assembly_contigs.fa_assembly.RAST.CDS.25_mRNA